One subsystem of KBase model GCF_000297055.2, a genome-scale metabolic model of Sulfuricella denitrificans skB26: 15 reactions and 11 genes.
The model file names no subsystems; reactions are grouped by the subsystem or pathway that their identifiers have in BiGG, VMH, KEGG or MetaCyc, so a group may be only a fragment of its pathway.

1. 5,6,7,8-tetrahydrobiopterin:NAD+ oxidoreductase, EC 1.5.1.34, 1.6.99.7
   NADH + H+ + Dihydrobiopterin ⇌ NAD + Tetrahydrobiopterin  (cytosol)
   Genes: SCD_RS02625

2. 5,6,7,8-tetrahydrobiopterin:NADP+ oxidoreductase, EC 1.5.1.34
   NADPH + H+ + Dihydrobiopterin ⇌ NADP + Tetrahydrobiopterin  (cytosol)
   Genes: SCD_RS02625

3. chorismate:L-glutamine aminotransferase, EC 2.6.1.85
   L-Glutamine + Chorismate ⇌ L-Glutamate + ADC  (cytosol)
   Genes: SCD_RS12520 or SCD_RS12520 or SCD_RS07575

4. 7,8-dihydropteroate:L-glutamate ligase (ADP-forming), EC 6.3.2.12, 6.3.2.17
   ATP + L-Glutamate + Dihydropteroate → ADP + Phosphate + H+ + Dihydrofolate  (cytosol)
   Genes: SCD_RS04405

5. Tetrahydrofolate:L-glutamate gamma-ligase (ADP-forming), EC 6.3.2.17
   ATP + L-Glutamate + Tetrahydrofolate → ADP + Phosphate + H+ + THF-L-glutamate  (cytosol)
   Genes: SCD_RS04405

6. 4-amino-4-deoxychorismate pyruvate-lyase, EC 4.1.3.38
   ADC → Pyruvate + H+ + ABEE  (cytosol)
   Genes: SCD_RS07570

7. 2-amino-4-hydroxy-6-hydroxymethyl-7,8-dihydropteridine-diphosphate:4-aminobenzoate 2-amino-4-hydroxydihydropteridine-6-methenyltransferase, EC 2.5.1.15
   ABEE + 2-Amino-4-hydroxy-6-hydroxymethyl-7-8-dihydropteridinediphosphate → PPi + H+ + Dihydropteroate  (cytosol)
   Genes: SCD_RS04600

8. 2-amino-4-hydroxy-6-hydroxymethyl-7,8-dihydropteridine:4-aminobenzoate 2-amino-4-hydroxydihydropteridine-6-methenyltransferase, EC 2.5.1.15
   ABEE + 6-hydroxymethyl dihydropterin ⇌ H2O + Dihydropteroate  (cytosol)
   Genes: SCD_RS04600

9. GTP 8,9-hydrolase, EC 3.5.4.16
   H2O + GTP → Formamidopyrimidine nucleoside triphosphate  (cytosol)
   Genes: SCD_RS02590 or SCD_RS10850

10. formamidopyrimidine nucleoside triphosphate amidohydrolase, EC 3.5.4.16
   H2O + Formamidopyrimidine nucleoside triphosphate ⇌ Formate + H+ + 2,5-Diaminopyrimidine nucleoside triphosphate  (cytosol)
   Genes: SCD_RS02590 or SCD_RS10850

11. 2,5-Diaminopyrimidine nucleoside triphosphate mutase, EC 3.5.4.16
   2,5-Diaminopyrimidine nucleoside triphosphate ⇌ 2,5-Diamino-6-(5'-triphosphoryl-3',4'-trihydroxy-2'-oxopentyl)- amino-4-oxopyrimidine  (cytosol)
   Genes: SCD_RS02590 or SCD_RS10850

12. 2-Amino-4-hydroxy-6-(erythro-1,2,3-trihydroxypropyl) dihydropteridine triphosphate hydrolase, EC 3.5.4.16
   2,5-Diamino-6-(5'-triphosphoryl-3',4'-trihydroxy-2'-oxopentyl)- amino-4-oxopyrimidine → H2O + 7,8-Dihydroneopterin 3'-triphosphate  (cytosol)
   Genes: SCD_RS02590 or SCD_RS10850

13. 2-Amino-4-hydroxy-6-(erythro-1,2,3-trihydroxypropyl) dihydropteridine triphosphate phosphohydrolase (alkaline optimum), EC 3.1.3.1
   3 H2O + 7,8-Dihydroneopterin 3'-triphosphate → 3 Phosphate + 3 H+ + Dihydroneopterin  (cytosol)
   Genes: SCD_RS13875

14. 2-amino-4-hydroxy-6-(D-erythro-1,2,3-trihydroxypropyl)-7,8-dihydropteridine glycolaldehyde-lyase, EC 4.1.2.25
   Dihydroneopterin ⇌ Glycolaldehyde + 6-hydroxymethyl dihydropterin  (cytosol)
   Genes: SCD_RS12130

15. ATP:2-amino-4-hydroxy-6-hydroxymethyl-7,8-dihydropteridine 6'-pyrophosphotransferase, EC 2.7.6.3
   ATP + 6-hydroxymethyl dihydropterin ⇌ AMP + H+ + 2-Amino-4-hydroxy-6-hydroxymethyl-7-8-dihydropteridinediphosphate  (cytosol)
   Genes: SCD_RS10980

Genes: SCD_RS04600, SCD_RS12130, SCD_RS02590, SCD_RS10850, SCD_RS10980, SCD_RS13875, SCD_RS02625, SCD_RS07570, SCD_RS12520, SCD_RS07575, SCD_RS04405

Subsystem: Folate biosynthesis